Benzoate degradation in Escherichia coli KTE73
Subsystem of AGORA2 Escherichia coli KTE73, a genome-scale metabolic model of Escherichia coli KTE73, version 2.01. It holds 3 reactions and 2 genes.

reaction | equation | compartment | EC | gene rule | PMID
3-oxoadipyl-CoA thiolase | CoA + 3-Oxoadipyl-CoA → Acetyl-CoA + Succinyl-CoA | cytosol | 2.3.1.174 | - | -
1,2-dihydrodihydroxybenzoate dehydrogenase | cis-1,2-dihydroxycyclohexa-3,5-diene-1-carboxylate + NAD+ → Catechol + CO2 + H+ + NADH | cytosol | 1.3.1.25 | WP_000347651.1 | -
benzoylformate carboxy-lyase | Benzoylformate + H+ ⇌ Benzaldehyde + CO2 | cytosol | - | A1UI_RS05645 | -